One subsystem of SRR9220793.asm1 (Gibbons-Lab/2021_microbiome_course_data), a genome-scale metabolic model of an organism or community that the file does not name: 6 reactions and 12 genes.
The model file names no subsystems; reactions are grouped by the subsystem or pathway that their identifiers have in BiGG, VMH, KEGG or MetaCyc, so a group may be only a fragment of its pathway.

- L 4 Hydroxyglutamate semialdehyde + H2O + NAD+ <=> L erythro 4 Hydroxyglutamate + 2 H+ + NADH in the cytosol. 4HGLSD (EC 1.2.1.88), encoded by k141_206_121.
- Dehydroglycine + H2O + H+ => Glyoxylate + Ammonium in the cytosol. Dehydroglycine Hydratase, spontaneous (no gene).
- 2 Glyoxylate + H+ => 2-Hydroxy-3-oxopropanoate + CO2 in the cytosol. Glyoxalate carboligase (EC 4.1.1.47), encoded by k141_134_3 or k141_244_7.
- Glyoxylate + H+ + NADH => Glycolate + NAD+ in the cytosol. Glycolate dehydrogenase (NAD) (EC 1.1.1.26, 1.1.1.29, 1.1.1.79), encoded by k141_205_22 or k141_206_112 or k141_263_62 or k141_94_27 or (k141_10_4 and k141_10_5) or (k141_10_3 and k141_10_4 and k141_10_5).
- Glyoxylate + H+ + NADPH => Glycolate + NADP+ in the cytosol. Glycolate dehydrogenase (NADP) (EC 1.1.1.79), encoded by k141_205_22 or k141_206_112.
- ATP + (R)-Glycerate => 3-Phospho-D-glycerate + ADP + H+ in the cytosol. Glycerate kinase (EC 2.7.1.31), encoded by k141_244_1 or k141_94_26.

Subsystem: Glyoxylate Metabolism